One subsystem of 2702.482 (emmamglass/bacterialvaginosis_interactions), a genome-scale metabolic model of Gardnerella vaginalis: 15 reactions and 20 genes.
The model file names no subsystems; reactions are grouped by the subsystem or pathway that their identifiers have in BiGG, VMH, KEGG or MetaCyc, so a group may be only a fragment of its pathway.
Gene identifiers with a prefix, such as mib:UY43_C0001G0586, appear to be sequence matches in KEGG and can belong to other species.

reaction | equation | compartment | EC | gene rule | PMID
2-Phospho-D-glycerate 2,3-phosphomutase | 3-Phosphoglycerate ⇌ 2-Phospho-D-glycerate | cytosol | 5.4.2.1, 5.4.2.11, 5.4.2.12 | mib:UY43_C0001G0586 or gvg:HMPREF0421_20538 or bths:CNY62_11350 or bcho:BcFMB_06125 | -
14-3-2-protein | 2-Phospho-D-glycerate ⇌ H2O + Phosphoenolpyruvate | cytosol | 4.2.1.11 | gva:HMPREF0424_0662 | -
ATP:pyruvate 2-O-phosphotransferase | ADP + Phosphoenolpyruvate + H+ ⇌ ATP + Pyruvate | cytosol | 2.7.1.40 | gva:HMPREF0424_0607 | -
(S)-Lactate:NAD+ oxidoreductase | L-Lactate + NAD ⇌ NADH + Pyruvate + H+ | cytosol | 1.1.1.27 | gva:HMPREF0424_0663 | -
pyruvate dehydrogenase E1 component alpha subunit | Pyruvate + TPP + H+ → CO2 + 2-Hydroxyethyl-ThPP | cytosol | 1.2.4.1, 2.2.1.6, 4.1.1.1 | gva:HMPREF0424_1043 | -
3-PGK | ATP + 3-Phosphoglycerate ⇌ 1,3-Bisphospho-D-glycerate + ADP | cytosol | 2.7.2.3 | gva:HMPREF0424_0908 or dsd:GD606_04755 | -
3-phosphoglyceraldehyde dehydrogenase | NAD + Phosphate + Glyceraldehyde3-phosphate ⇌ NADH + H+ + 1,3-Bisphospho-D-glycerate | cytosol | 1.2.1.12, 1.2.1.59 | gva:HMPREF0424_0471 | -
Alpha-D-Glucose-1-Phosphate Phosphohydrolase | H2O + Glucose-1-phosphate → Phosphate + ALPHA-D-GLUCOSE | cytosol | 3.1.3.10 | gvh:HMPREF9231_1023 | -
1,6-Diphosphofructose aldolase | 1,6-di-O-phosphonato-beta-D-fructofuranose ⇌ Glycerone-phosphate + Glyceraldehyde3-phosphate | cytosol | 4.1.2.13 | gva:HMPREF0424_0114 | -
Triosephosphate Isomerase | Glyceraldehyde3-phosphate ⇌ Glycerone-phosphate | cytosol | 5.3.1.1 | gva:HMPREF0424_0907 or tgy:X802_05030 | -
ALCOHOL-DEHYDROG-RXN | Ethanol + NAD ⇌ NADH + H+ + Acetaldehyde | cytosol | 1.1.1.1, 1.1.1.71 | gva:HMPREF0424_0254 | -
Phosphoglucomutase | Glucose-1-phosphate ⇌ D-glucose-6-phosphate | cytosol | 5.4.2.2, 5.4.2.5 | gvg:HMPREF0421_20388 or sll:SLITO_v1c08020 | -
Glucose-6-Phosphate Isomerase | D-glucose-6-phosphate ⇌ beta-D-Glucose 6-phosphate | cytosol | 5.1.3.15, 5.3.1.9 | gva:HMPREF0424_0343 or sniv:SFSGTM_15350 | -
Glucose-6-Phosphate Isomerase | beta-D-Glucose 6-phosphate ⇌ D-fructose-6-phosphate | cytosol | 5.3.1.9 | gva:HMPREF0424_0343 or sniv:SFSGTM_15350 | -
RXN-6182 | 6-O-phosphonato-alpha-D-glucopyranose ⇌ 6-O-phosphonato-beta-D-fructofuranose | cytosol | 5.3.1.9 | gva:HMPREF0424_0343 or sniv:SFSGTM_15350 | -

Subsystem: Glycolysis / Gluconeogenesis